SRR9206468.asm1 (Gibbons-Lab/2021_microbiome_course_data): Murein Recycling
Organism: an organism or community that the file does not name
37 reactions and 16 genes.
The model file names no subsystems; reactions are grouped by the subsystem or pathway that their identifiers have in BiGG, VMH, KEGG or MetaCyc, so a group may be only a fragment of its pathway.

1. D-alanine-D-alanine dipeptidase, EC 3.4.13.22
   D-Alanyl-D-alanine + H2O => 2 D-Alanine  (cytosol)
   Genes: k141_29_23

2. L-alanyl-gamma-glutamate epimerase, EC 5.1.1.20
   L-alanine-D-glutamate <=> L-alanine-L-glutamate  (cytosol)

3. L-alanyl-gamma-L-glutamate peptidase, EC 3.4.13.18
   L-alanine-L-glutamate + H2O => L-Alanine + L-Glutamate  (cytosol)
   Genes: k141_118_30

4. Murein D,D-endopeptidase (murein3px4p) (periplasm)
   H2O + Two disacharide linked murein units, tripeptide crosslinked tetrapeptide (A2pm->D-ala) (middle of chain) => Two linked disacharide tetrapeptide and tripeptide murein units (uncrosslinked, middle of chain)  (periplasm)
   Genes: k141_120_74 or k141_57_35 or k141_74_24

5. Murein lytic transglycosylase (murein4p3p) (periplasm)
   Two linked disacharide tetrapeptide and tripeptide murein units (uncrosslinked, middle of chain) => N-Acetyl-D-glucosamine(anhydrous)N-Acetylmuramyl-tripeptide + N-Acetyl-D-glucosamine(anhydrous)N-Acetylmuramyl-tetrapeptide  (periplasm)
   Genes: k141_103_83 or k141_112_67 or k141_124_11

6. N-Acetyl-D-glucosamine(anhydrous)N-Acetylmuramyl-tripeptide amidase (periplasm)
   N-Acetyl-D-glucosamine(anhydrous)N-Acetylmuramyl-tripeptide + H2O => L-alanine-D-glutamate-meso-2,6-diaminoheptanedioate + N-Acetyl-D-glucosamine(anhydrous)N-Acetylmuramic acid  (periplasm)
   Genes: k141_69_37

7. Tripeptide (LalaDgluMdap) transport via ABC system (periplasm)
   L-alanine-D-glutamate-meso-2,6-diaminoheptanedioate [periplasm] + ATP [cytosol] + H2O [cytosol] => L-alanine-D-glutamate-meso-2,6-diaminoheptanedioate [cytosol] + ADP [cytosol] + H+ [cytosol] + Phosphate [cytosol]
   Genes: k141_87_25

8. UDP-N-acetylmuramate:L-alanyl-gamma-D-glutamyl-meso-diaminopimelate ligase
   L-alanine-D-glutamate-meso-2,6-diaminoheptanedioate + ATP + UDP-N-acetylmuramate => ADP + H+ + Phosphate + UDP-N-acetylmuramoyl-L-alanyl-D-gamma-glutamyl-meso-2,6-diaminopimelate  (cytosol)
   Genes: k141_94_155

9. GlcNAc-anhMurNAc transport in via proton symport (periplasm)
   N-Acetyl-D-glucosamine(anhydrous)N-Acetylmuramic acid [periplasm] + H+ [periplasm] => N-Acetyl-D-glucosamine(anhydrous)N-Acetylmuramic acid [cytosol] + H+ [cytosol]
   Genes: k141_111_17

10. N-Acetyl-D-glucosamine(anhydrous)N-Acetylmuramyl beta -1,4-N-acetylglucosaminidase
   N-Acetyl-D-glucosamine(anhydrous)N-Acetylmuramic acid + H2O => N-Acetyl-D-glucosamine + 1,6-anhydrous-N-Acetylmuramate  (cytosol)
   Genes: k141_120_16

11. N-acetylglucosamine kinase, EC 2.7.1.59
   N-Acetyl-D-glucosamine + ATP => N-Acetyl-D-glucosamine 6-phosphate + ADP + H+  (cytosol)

12. 1,6-anhydrous-N-Acetylmuramate kinase
   1,6-anhydrous-N-Acetylmuramate + ATP + H2O => N-acetylmuramate 6-phosphate + ADP + H+  (cytosol)

13. GlcNAc-anhMurNAc tripeptide transport in via proton symport (periplasm)
   N-Acetyl-D-glucosamine(anhydrous)N-Acetylmuramyl-tripeptide [periplasm] + H+ [periplasm] => N-Acetyl-D-glucosamine(anhydrous)N-Acetylmuramyl-tripeptide [cytosol] + H+ [cytosol]
   Genes: k141_111_17

14. N-Acetyl-D-glucosamine(anhydrous)N-Acetylmuramyl-tripeptide amidase
   N-Acetyl-D-glucosamine(anhydrous)N-Acetylmuramyl-tripeptide + H2O => L-alanine-D-glutamate-meso-2,6-diaminoheptanedioate + N-Acetyl-D-glucosamine(anhydrous)N-Acetylmuramic acid  (cytosol)
   Genes: k141_69_37

15. N-Acetyl-D-glucosamine(anhydrous)N-Acetylmuramyl-tripeptide beta -1,4-N-acetylglucosaminidase
   N-Acetyl-D-glucosamine(anhydrous)N-Acetylmuramyl-tripeptide + H2O => N-Acetyl-D-glucosamine + 1,6-anhydrous-N-Acetylmuramyl-tripeptide  (cytosol)
   Genes: k141_120_16

16. Anhydrous-N-Acetylmuramyl-tripeptide amidase
   1,6-anhydrous-N-Acetylmuramyl-tripeptide + H2O => L-alanine-D-glutamate-meso-2,6-diaminoheptanedioate + 1,6-anhydrous-N-Acetylmuramate  (cytosol)
   Genes: k141_69_37

17. N-Acetyl-D-glucosamine(anhydrous)N-Acetylmuramyl-tetrapeptide amidase (periplasm)
   N-Acetyl-D-glucosamine(anhydrous)N-Acetylmuramyl-tetrapeptide + H2O => L-alanine-D-glutamate-meso-2,6-diaminoheptanedioate-D-alanine + N-Acetyl-D-glucosamine(anhydrous)N-Acetylmuramic acid  (periplasm)
   Genes: k141_69_37

18. Tetrapeptide L,D-carboxypeptidase (periplasm)
   L-alanine-D-glutamate-meso-2,6-diaminoheptanedioate-D-alanine + H2O => L-alanine-D-glutamate-meso-2,6-diaminoheptanedioate + D-Alanine  (periplasm)
   Genes: k141_57_35

19. Tetrapeptide (LalaDgluMdapDala) transport via ABC system (periplasm)
   L-alanine-D-glutamate-meso-2,6-diaminoheptanedioate-D-alanine [periplasm] + ATP [cytosol] + H2O [cytosol] => L-alanine-D-glutamate-meso-2,6-diaminoheptanedioate-D-alanine [cytosol] + ADP [cytosol] + H+ [cytosol] + Phosphate [cytosol]
   Genes: k141_87_25

20. Tetrapeptide L,D-carboxypeptidase
   L-alanine-D-glutamate-meso-2,6-diaminoheptanedioate-D-alanine + H2O => L-alanine-D-glutamate-meso-2,6-diaminoheptanedioate + D-Alanine  (cytosol)
   Genes: k141_28_20

21. UDP-N-acetylmuramate:L-alanyl-gamma-D-glutamyl-meso-diaminopimelate-D-alanine ligase
   L-alanine-D-glutamate-meso-2,6-diaminoheptanedioate-D-alanine + ATP + UDP-N-acetylmuramate => ADP + H+ + Phosphate + UDP-N-acetylmuramoyl-L-alanyl-D-gamma-glutamyl-meso-2,6-diaminopimelate-D-alanine  (cytosol)
   Genes: k141_94_155

22. UDP-N-acetylmuramoyl-L-alanyl-D-gamma-glutamyl-meso-2,6-diaminopimelate-D-alanine L,D-carboxypeptidase
   H2O + UDP-N-acetylmuramoyl-L-alanyl-D-gamma-glutamyl-meso-2,6-diaminopimelate-D-alanine => D-Alanine + UDP-N-acetylmuramoyl-L-alanyl-D-gamma-glutamyl-meso-2,6-diaminopimelate  (cytosol)
   Genes: k141_28_20

23. N-Acetyl-D-glucosamine(anhydrous)N-Acetylmuramyl-tetrapeptide L,D-carboxypeptidase (periplasmic)
   N-Acetyl-D-glucosamine(anhydrous)N-Acetylmuramyl-tetrapeptide + H2O => D-Alanine + N-Acetyl-D-glucosamine(anhydrous)N-Acetylmuramyl-tripeptide  (periplasm)
   Genes: k141_57_35

24. GlcNAc-anhMurNAc tetrapeptide transport in via proton symport (periplasm)
   N-Acetyl-D-glucosamine(anhydrous)N-Acetylmuramyl-tetrapeptide [periplasm] + H+ [periplasm] => N-Acetyl-D-glucosamine(anhydrous)N-Acetylmuramyl-tetrapeptide [cytosol] + H+ [cytosol]
   Genes: k141_111_17

25. N-Acetyl-D-glucosamine(anhydrous)N-Acetylmuramyl-tetrapeptide amidase
   N-Acetyl-D-glucosamine(anhydrous)N-Acetylmuramyl-tetrapeptide + H2O => L-alanine-D-glutamate-meso-2,6-diaminoheptanedioate-D-alanine + N-Acetyl-D-glucosamine(anhydrous)N-Acetylmuramic acid  (cytosol)
   Genes: k141_69_37

26. N-Acetyl-D-glucosamine(anhydrous)N-Acetylmuramyl-tetrapeptide L,D-carboxypeptidase
   N-Acetyl-D-glucosamine(anhydrous)N-Acetylmuramyl-tetrapeptide + H2O => D-Alanine + N-Acetyl-D-glucosamine(anhydrous)N-Acetylmuramyl-tripeptide  (cytosol)
   Genes: k141_28_20

27. N-Acetyl-D-glucosamine(anhydrous)N-Acetylmuramyl-tetrapeptide beta -1,4-N-acetylglucosaminidase
   N-Acetyl-D-glucosamine(anhydrous)N-Acetylmuramyl-tetrapeptide + H2O => N-Acetyl-D-glucosamine + 1,6-anhydrous-N-Acetylmuramyl-tetrapeptide  (cytosol)
   Genes: k141_120_16

28. Anhydrous-N-Acetylmuramyl-tetrapeptide amidase
   1,6-anhydrous-N-Acetylmuramyl-tetrapeptide + H2O => L-alanine-D-glutamate-meso-2,6-diaminoheptanedioate-D-alanine + 1,6-anhydrous-N-Acetylmuramate  (cytosol)
   Genes: k141_69_37

29. Anhydrous-N-Acetylmuramyl-tetrapeptide L,D-carboxypeptidase
   1,6-anhydrous-N-Acetylmuramyl-tetrapeptide + H2O => D-Alanine + 1,6-anhydrous-N-Acetylmuramyl-tripeptide  (cytosol)
   Genes: k141_28_20

30. Murein D,D-endopeptidase (murein5px4p) (periplasm)
   H2O + Two disacharide linked murein units, pentapeptide crosslinked tetrapeptide (A2pm->D-ala) (middle of chain) => Two linked disacharide pentapeptide and tetrapeptide murein units (uncrosslinked, middle of chain)  (periplasm)
   Genes: k141_120_74 or k141_57_35 or k141_74_24

31. Murein D,D-endopeptidase (murein4px4px4p) (periplasm)
   H2O + Three disacharide linked murein units (tetrapeptide crosslinked tetrapeptide (A2pm->D-ala) & tetrapeptide corsslinked tetrapeptide (A2pm->D-ala)) (middle of chain) => Three disacharide linked murein units (tetrapeptide crosslinked tetrapeptide (A2pm->D-ala), one uncrosslinked tetrapaptide) (middle of chain)  (periplasm)
   Genes: k141_120_74 or k141_57_35 or k141_74_24

32. Murein lytic transglycosylase (murein4px4p4p) (periplasm)
   Three disacharide linked murein units (tetrapeptide crosslinked tetrapeptide (A2pm->D-ala), one uncrosslinked tetrapaptide) (middle of chain) => N-Acetyl-D-glucosamine(anhydrous)N-Acetylmuramyl-tetrapeptide + Two disacharide linked murein units, tetrapeptide corsslinked tetrapeptide (A2pm->D-ala) (middle of chain)  (periplasm)
   Genes: k141_103_83 or k141_112_67 or k141_124_11

33. Murein D,D-endopeptidase (murein4px4p) (periplasm)
   H2O + Two disacharide linked murein units, tetrapeptide corsslinked tetrapeptide (A2pm->D-ala) (middle of chain) => Two linked disacharide tetrapeptide murein units (uncrosslinked, middle of chain)  (periplasm)
   Genes: k141_120_74 or k141_57_35 or k141_74_24

34. Murein lytic transglycosylase (murein4p4p) (periplasm)
   Two linked disacharide tetrapeptide murein units (uncrosslinked, middle of chain) => 2 N-Acetyl-D-glucosamine(anhydrous)N-Acetylmuramyl-tetrapeptide  (periplasm)
   Genes: k141_103_83 or k141_112_67 or k141_124_11

35. Murein L,D-endopeptidase (murein3px3p) (periplasm)
   H2O + Two disacharide linked murein units, tripeptide crosslinked tripeptide (A2pm->A2pm) (middle of chain) => Two linked disacharide tripeptide murein units (uncrosslinked, middle of chain)  (periplasm)
   Genes: k141_109_20 or k141_120_74 or k141_69_223

36. Murein lytic transglycosylase (murein3p3p) (periplasm)
   Two linked disacharide tripeptide murein units (uncrosslinked, middle of chain) => 2 N-Acetyl-D-glucosamine(anhydrous)N-Acetylmuramyl-tripeptide  (periplasm)
   Genes: k141_103_83 or k141_112_67 or k141_124_11

37. Murein L,D-endopeptidase (murein5px3p) (periplasm)
   H2O + Two disacharide linked murein units, pentapeptide corsslinked tripeptide (A2pm->A2pm) (middle of chain) => Two linked disacharide pentapeptide and tripeptide murein units (uncrosslinked, middle of chain)  (periplasm)
   Genes: k141_109_20 or k141_120_74 or k141_69_223

Genes: k141_87_25, k141_28_20, k141_57_35, k141_69_37, k141_120_16, k141_111_17, k141_29_23, k141_118_30, k141_120_74, k141_74_24, k141_109_20, k141_69_223, k141_103_83, k141_112_67, k141_124_11, k141_94_155